One subsystem of SRR9220156.asm1 (Gibbons-Lab/2021_microbiome_course_data), a genome-scale metabolic model of an organism or community that the file does not name: 7 reactions and 10 genes.
The model file names no subsystems; reactions are grouped by the subsystem or pathway that their identifiers have in BiGG, VMH, KEGG or MetaCyc, so a group may be only a fragment of its pathway.

1. Acyl-CoA dehydrogenase (butanoyl-CoA), EC 1.3.1.44, 1.3.1.9, 1.3.99.2
   Crotonoyl-CoA + H+ + NADH → Butanoyl-CoA + NAD+  (cytosol)
   Genes: k141_285_72

2. Acyl-CoA dehydrogenase (hexanoyl-CoA), EC 1.3.1.44
   H+ + Trans-Hex-2-enoyl-CoA + NADH ⇌ Hexanoyl-CoA (n-C6:0CoA) + NAD+  (cytosol)
   Genes: k141_272_80 or k141_285_72

3. Acyl-CoA dehydrogenase (octanoyl-CoA), EC 1.3.99.3
   NAD+ + Octanoyl-CoA (n-C8:0CoA) ⇌ H+ + NADH + Trans-Oct-2-enoyl-CoA  (cytosol)
   Genes: k141_272_80 or k141_285_72

4. Fatty acid  CoA ligase  tetradecanoate
   ATP + CoA + Tetradecanoate (n-C14:0) → AMP + Diphosphate + Tetradecanoyl-CoA (n-C14:0CoA)  (cytosol)
   Genes: k141_113_3 or k141_195_22 or k141_72_112 or k141_72_6 or k141_78_18

5. Acyl-CoA dehydrogenase (tetradecanoyl-CoA), EC 1.3.99.3
   NAD+ + Tetradecanoyl-CoA (n-C14:0CoA) ⇌ H+ + NADH + Trans-Tetradec-2-enoyl-CoA  (cytosol)
   Genes: k141_272_80 or k141_285_72

6. 3 hydroxyacyl CoA dehydratase  3 hydroxybutanoyl CoA
   (S)-3-Hydroxybutanoyl-CoA ⇌ (R)-3-Hydroxybutyryl-CoA  (cytosol)
   Genes: k141_110_157 or k141_123_91

7. R hydroxy acyl CoA thioesterase  C40
   (R)-3-Hydroxybutyryl-CoA + H2O → (R)-3-Hydroxybutanoate + CoA + H+  (cytosol)
   Genes: k141_223_9

Subsystem: Fatty Acid Degradation